One subsystem of Lactobacillus sp. UBA5815 (Tjmoutinho/Lactobacillus), a genome-scale metabolic model of Lactobacillus sp. UBA5815: 26 reactions and 19 genes.
The model file names no subsystems; reactions are grouped by the subsystem or pathway that their identifiers have in BiGG, VMH, KEGG or MetaCyc, so a group may be only a fragment of its pathway.

1. ATP:CMP phosphotransferase, EC 2.7.4.14, 2.7.4.25
   ATP + CMP + H+ <=> ADP + CDP  (cytosol)
   Genes: 1946731_._3_._peg_._466

2. ATP:dCMP phosphotransferase, EC 2.7.4.14, 2.7.4.25
   ATP + H+ + dCMP <=> ADP + dCDP  (cytosol)
   Genes: 1946731_._3_._peg_._466

3. dCMP aminohydrolase, EC 3.5.4.12
   H2O + H+ + dCMP => NH3 + dUMP  (cytosol)
   Genes: 1946731_._3_._peg_._583

4. ATP:deoxyuridine 5'-phosphotransferase, EC 2.7.1.21
   ATP + Deoxyuridine <=> ADP + H+ + dUMP  (cytosol)
   Genes: 1946731_._3_._peg_._68

5. dCTP aminohydrolase (dUMP-forming), EC 3.5.4.30
   2 H2O + dCTP <=> PPi + NH3 + H+ + dUMP  (cytosol)
   Genes: 1946731_._3_._peg_._657

6. ATP:dUMP phosphotransferase, EC 2.7.4.4, 2.7.4.9
   ATP + H+ + dUMP <=> ADP + dUDP  (cytosol)
   Genes: 1946731_._3_._peg_._876

7. ITP:cytidine 5'-phosphotransferase, EC 2.7.1.48
   ITP + Cytidine <=> CMP + H+ + IDP  (cytosol)
   Genes: 1946731_._3_._peg_._466

8. ITP:uridine 5'-phosphotransferase, EC 2.7.1.48
   ITP + Uridine <=> H+ + IDP + UMP  (cytosol)
   Genes: 1946731_._3_._peg_._127

9. GTP:uridine 5'-phosphotransferase, EC 2.7.1.48
   GTP + Uridine <=> GDP + H+ + UMP  (cytosol)
   Genes: 1946731_._3_._peg_._127

10. ATP:UMP phosphotransferase, EC 2.7.4.14, 2.7.4.22, 2.7.4.4
   ATP + H+ + UMP <=> ADP + UDP  (cytosol)
   Genes: 1946731_._3_._peg_._845 or 1946731_._3_._peg_._876

11. ATP:uridine 5'-phosphotransferase, EC 2.7.1.48
   ATP + Uridine <=> ADP + H+ + UMP  (cytosol)
   Genes: 1946731_._3_._peg_._127

12. GTP:cytidine 5'-phosphotransferase, EC 2.7.1.-, 2.7.1.48
   GTP + Cytidine <=> GDP + CMP + H+  (cytosol)
   Genes: 1946731_._3_._peg_._127

13. 2',3'-Cyclic CMP 3'-nucleotidohydrolase, EC 3.1.4.16
   H2O + 2',3'-Cyclic CMP => H+ + 3'-CMP  (cytosol)
   Genes: 1946731_._3_._peg_._453

14. 2',3'-Cyclic UMP 3'-nucleotidohydrolase, EC 3.1.4.16
   H2O + 2',3'-Cyclic UMP => H+ + 3'-UMP  (cytosol)
   Genes: 1946731_._3_._peg_._453

15. uracil hydro-lyase (adding D-ribose 5-phosphate;pseudouridine-5'-phosphate-forming), EC 3.2.-.-, 4.2.1.70
   Uracil + ribose-5-phosphate => H2O + Pseudouridine 5'-phosphate  (cytosol)
   Genes: 1946731_._3_._peg_._463 and 1946731_._3_._peg_._862

16. UMP:diphosphate phospho-alpha-D-ribosyltransferase, EC 2.4.2.9
   Uracil + PRPP => PPi + H+ + UMP  (cytosol)
   Genes: 1946731_._3_._peg_._58

17. UTP:L-glutamine amido-ligase (ADP-forming), EC 6.3.4.2
   H2O + ATP + L-Glutamine + UTP => ADP + Phosphate + L-Glutamate + CTP + 2 H+  (cytosol)
   Genes: 1946731_._3_._peg_._827

18. UTP:ammonia ligase(ADP-forming), EC 6.3.4.2
   ATP + NH3 + UTP <=> ADP + Phosphate + CTP + 2 H+  (cytosol)
   Genes: 1946731_._3_._peg_._827

19. hydrogen-carbonate:L-glutamine amido-ligase (ADP-forming, carbamate-phosphorylating), EC 6.3.5.5
   H2O + 2 ATP + L-Glutamine + H2CO3 => 2 ADP + Phosphate + L-Glutamate + 2 H+ + Carbamoylphosphate  (cytosol)
   Genes: 1946731_._3_._peg_._860 and 1946731_._3_._peg_._861

20. ATP:cytidine 5'-phosphotransferase, EC 2.7.1.-, 2.7.1.213, 2.7.1.48
   ATP + Cytidine <=> ADP + CMP + H+  (cytosol)
   Genes: 1946731_._3_._peg_._127

21. UTP:cytidine 5'-phosphotransferase, EC 2.7.1.48
   UTP + Cytidine <=> UDP + CMP + H+  (cytosol)
   Genes: 1946731_._3_._peg_._127

22. ATP:thymidine 5'-phosphotransferase, EC 2.7.1.21
   ATP + Thymidine <=> ADP + H+ + dTMP  (cytosol)
   Genes: 1946731_._3_._peg_._68

23. Deoxycytidine aminohydrolase, EC 3.5.4.14, 3.5.4.5
   H2O + H+ + Deoxycytidine => NH3 + Deoxyuridine  (cytosol)
   Genes: 1946731_._3_._peg_._657 or 1946731_._3_._peg_._883

24. Cytidine aminohydrolase, EC 3.5.4.5
   H2O + H+ + Cytidine => NH3 + Uridine  (cytosol)
   Genes: 1946731_._3_._peg_._657 or 1946731_._3_._peg_._883

25. dUTP nucleotidohydrolase, EC 3.6.1.19, 3.6.1.23
   H2O + dUTP => PPi + 2 H+ + dUMP  (cytosol)
   Genes: 1946731_._3_._peg_._71 or 1946731_._3_._peg_._997

26. NADPH:oxidized-thioredoxin oxidoreductase, EC 1.6.4.5, 1.8.1.9
   NADPH + H+ + trdox <=> NADP + trdrd  (cytosol)
   Genes: 1946731_._3_._peg_._191 or 1946731_._3_._peg_._368

Subsystem: Pyrimidine metabolism